formaldehydeoxidationV(tetrahydrofolatepathway) in Zea mays
Subsystem of PlantCoreMetabolism v1.3.0 (sshameer/Sorghum), a genome-scale metabolic model of Zea mays. It holds 3 reactions and 4 genes.

1. FORMATETHFLIG-RXN:Formate--tetrahydrofolate ligase, EC 6.3.4.3
   0.4 H+ [plastid] + Tetrahydrofolate [plastid] + Formate [plastid] + 0.9 ATP [plastid] + 0.1 aATP [plastid] => 0.8 ADP [plastid] + 0.7 Pi [cytoplasm] + 0.2 aADP [plastid] + 10-FORMYL-THF [plastid] + 0.3 aPi [cytoplasm]
   Genes: Zm00001d020669

2. METHYLENETHFDEHYDROG-NADP-RXN:Methylenetetrahydrofolate dehydrogenase (NADP+), EC 1.5.1.5
   NADP + METHYLENE-THF => NADPH + 5-10-METHENYL-THF  (cytoplasm)
   Genes: Zm00001d005614 or Zm00001d053900 or Zm00001d010867

3. METHENYLTHFCYCLOHYDRO-RXN:Methenyltetrahydrofolate cyclohydrolase, EC 3.5.4.9
   H2O + 5-10-METHENYL-THF => H+ + 10-FORMYL-THF  (cytoplasm)
   Genes: Zm00001d010867 or Zm00001d053900 or Zm00001d005614